One subsystem of Path2Models BMID000000140572, a genome-scale metabolic model of Dehalogenimonas lykanthroporepellens (strain ATCC BAA-1523 / JCM 15061 / BL-DC-9): 1 reaction and 1 gene.
The model assigns no subsystems; reactions are grouped by the KEGG pathway of their KEGG reaction, so a group may be only a fragment of its pathway. Arrows are two-way because the pipeline did not curate directions.

1. dTTP:alpha-D-glucose-1-phosphate thymidylyltransferase, EC 2.7.7.24, 2.7.7.33
   H(+) + diphosphate(3-) + dTDP-alpha-D-glucose <-> H(+) + dTTP(3-) + alpha-D-glucose 1-phosphate(2-)  (intracellular)
   Genes: Dehly_0584

Subsystem: Polyketide sugar unit biosynthesis